One subsystem of bin_084 (David-Lee86/min-com-choc), a genome-scale metabolic model of an organism or community that the file does not name: 5 reactions and 5 genes.

- L-arginine + succinyl-CoA → H+ + N2-succinyl-L-arginine + CoA in the cytosol. succinyl-CoA:L-arginine N2-succinyltransferase, encoded by bin_084_contig1_141707_142150_-.
- 2 H+ + N2-succinyl-L-arginine + 2 H2O → 2 ammonium + N2-succinyl-L-ornithine + CO2 in the cytosol. N2-succinyl-L-arginine iminohydrolase (decarboxylating), encoded by bin_084_contig1_138488_139834_-.
- N2-succinyl-L-ornithine + 2-oxoglutarate ⇌ L-glutamate + N2-succinyl-L-glutamate 5-semialdehyde in the cytosol. N2-succinyl-L-ornithine:2-oxoglutarate 5-aminotransferase, no gene assigned.
- N2-succinyl-L-glutamate 5-semialdehyde + NAD+ + H2O → N2-succinylglutamate + NADH + 2 H+ in the cytosol. N-succinyl-L-glutamate 5-semialdehyde:NAD+ oxidoreductase, encoded by (bin_084_contig1_139844_140359_-) or (bin_084_contig1_140560_141297_-).
- N2-succinylglutamate + H2O → L-glutamate + succinate in the cytosol. N-succinyl-L-glutamate amidohydrolase, encoded by bin_084_contig1_137494_138414_-.

Subsystem: L-arginine degradation II (AST pathway)